One subsystem of GCA_014931415.1 (dienerlab/2026_strain_course), a genome-scale metabolic model of an organism or community that the file does not name: 5 reactions and 8 genes.

1. NADP+ 2'-phosphohydrolase, EC 3.1.3.2, 3.1.3.1
   H2O + NADP => Phosphate + NAD  (cytosol)
   Genes: CP063121_1_1285 or CP063121_1_1390 or CP063121_1_1600 or CP063121_1_227 or CP063121_1_358 or CP063121_1_365 or CP063121_1_434 or CP063121_1_895

2. Riboflavin-5-phosphate phosphohydrolase (acid optimum), EC 3.1.3.2, 3.1.3.1
   H2O + FMN => Phosphate + Riboflavin  (cytosol)
   Genes: CP063121_1_1285 or CP063121_1_1390 or CP063121_1_1600 or CP063121_1_227 or CP063121_1_358 or CP063121_1_365 or CP063121_1_434 or CP063121_1_895

3. Glycerone phosphate phosphohydrolase (alkaline optimum), EC 3.1.3.2, 3.1.3.1
   H2O + Glycerone-phosphate => Phosphate + Glycerone  (cytosol)
   Genes: CP063121_1_1285 or CP063121_1_1390 or CP063121_1_1600 or CP063121_1_227 or CP063121_1_358 or CP063121_1_365 or CP063121_1_434 or CP063121_1_895

4. thiamin monophosphate phosphohydrolase, EC 3.1.3.2, 3.1.3.1
   H2O + Thiamine phosphate => Phosphate + Thiamin  (cytosol)
   Genes: CP063121_1_1285 or CP063121_1_1390 or CP063121_1_1600 or CP063121_1_227 or CP063121_1_358 or CP063121_1_365 or CP063121_1_434 or CP063121_1_895

5. 4-Nitrophenyl phosphate phosphohydrolase, EC 3.1.3.2, 3.1.3.1
   H2O + 4-Nitrophenyl phosphate => Phosphate + PNP  (cytosol)
   Genes: CP063121_1_1285 or CP063121_1_1390 or CP063121_1_1600 or CP063121_1_227 or CP063121_1_358 or CP063121_1_365 or CP063121_1_434 or CP063121_1_895

Genes: CP063121_1_1285, CP063121_1_1390, CP063121_1_1600, CP063121_1_227, CP063121_1_358, CP063121_1_365, CP063121_1_434, CP063121_1_895

Subsystem: phosphate acquisition